AGORA2 Escherichia coli P0302293 4: Biotin metabolism
Organism: Escherichia coli P0302293 4
17 reactions and 9 genes.

- L-alanine + H+ + Pimeloyl-CoA <-> 8-Amino-7-oxononanoate + CO2 + CoA in the cytosol. 8-amino-7-oxononanoate synthase (EC 2.3.1.47), no gene assigned.
- 8-Amino-7-oxononanoate + S-Adenosyl-L-methionine <-> S-Adenosyl-4-methylthio-2-oxobutanoate + 7,8-Diaminononanoate in the cytosol. adenosylmethionine-8-amino-7-oxononanoate transaminase (EC 2.6.1.62), encoded by 1116075.3.1051.peg.
- ATP + CO2 + 7,8-Diaminononanoate -> ADP + Dethiobiotin + 3 H+ + phosphate in the cytosol. dethiobiotin synthase (EC 6.3.3.3), encoded by 1116075.3.1055.peg or 1116075.3.1900.peg.
- S-Adenosyl-L-methionine + Dethiobiotin + Sulfur -> Biotin + 5-Deoxyadenosine + H+ + L-methionine in the cytosol. Biotin synthase (EC 2.8.1.6), encoded by 1116075.3.1052.peg.
- d-biotin d-sulfoxide + H+ + NADH -> Biotin + H2O + NAD+ in the cytosol. Biotin sulfoxide reductase (EC 1.-.-.-), encoded by ECP03022934_RS21800.
- d-biotin d-sulfoxide + H+ + NADPH -> Biotin + H2O + NADP+ in the cytosol. Biotin sulfoxide reductase (EC 1.-.-.-), encoded by ECP03022934_RS21800.
- Holocarboxylase (biotin covalent bound to Lys residue of apoC) + ATP + Bicarbonate -> ADP + Carboxybiotin-carboxyl-carrier protein + H+ + phosphate in the cytosol. biotin-carboxyl-carrier-protein:carbon-dioxide ligase (ADP-forming), encoded by ECP03022934_RS20400 and ECP03022934_RS01015 and unknown gene and ECP03022934_RS20395.
- S-Adenosyl-L-methionine + Malonyl-CoA -> S-Adenosyl-L-homocysteine + Malonyl-CoA methyl ester in the cytosol. Malonyl-CoA methyltransferase BioC (EC 2.1.1.197), no gene assigned.
- H+ + Malonyl-[acyl-carrier protein] + Malonyl-CoA methyl ester -> 3-ketoglutaryl-ACP methyl ester + CO2 + CoA in the cytosol. Malonyl-CoA condensation catalyzed by FabH, no gene assigned.
- 3-ketoglutaryl-ACP methyl ester + H+ + NADPH -> 3-hydroxyglutaryl-ACP methyl ester + NADP+ in the cytosol. 3-ketoacyl-ACP-reductase (FabG), no gene assigned.
- 3-hydroxyglutaryl-ACP methyl ester -> Enoylglutaryl-ACP methyl ester + H2O in the cytosol. 3-hydroxyacyl-ACP-dehydratase (FabZ), no gene assigned.
- Enoylglutaryl-ACP methyl ester + H+ + NADPH -> Glutaryl-ACP methyl ester + NADP+ in the cytosol. Enoyl-ACP-reductase (FabI), no gene assigned.
- Glutaryl-ACP methyl ester + H+ + Malonyl-[acyl-carrier protein] -> 3-ketopimeloyl-ACP methyl ester + acyl carrier protein + CO2 in the cytosol. Glutaryl-ACP condensation catalyzed by FabB or FabF, no gene assigned.
- 3-ketopimeloyl-ACP methyl ester + H+ + NADPH -> 3-hydroxypimeloyl-ACP methyl ester + NADP+ in the cytosol. 3-ketoacyl-ACP-reductase (FabG), no gene assigned.
- 3-hydroxypimeloyl-ACP methyl ester -> Enoylpimeloyl-ACP methyl ester + H2O in the cytosol. 3-hydroxyacyl-ACP-dehydratase (FabZ), no gene assigned.
- Enoylpimeloyl-ACP methyl ester + H+ + NADPH -> NADP+ + Pimeloyl-ACP methyl ester in the cytosol. Enoyl-ACP-reductase (FabI), no gene assigned.
- H2O + Pimeloyl-ACP methyl ester -> H+ + methanol + Pimeloyl-ACP in the cytosol. Cleavage of ester from pimeloyl-ACP methyl ester (BioH) (EC 3.1.1.85), encoded by 1116075.3.4133_4.peg.

Genes: 1116075.3.1051.peg, ECP03022934_RS21800, ECP03022934_RS20400, ECP03022934_RS01015, ECP03022934_RS20395, 1116075.3.1052.peg, 1116075.3.1055.peg, 1116075.3.1900.peg, 1116075.3.4133_4.peg